One subsystem of AGORA2 Escherichia coli O157 str NCCP15739, a genome-scale metabolic model of Escherichia coli O157 str NCCP15739, version 2.01: 33 reactions and 42 genes.

- H2O + Salicin 6-phosphate → 2-(Hydroxymethyl)phenol + D-Glucose 6-phosphate in the cytosol. 6-phospho-beta-glucosidase (EC 3.2.1.86), encoded by D809_RS0103110. MetaNetX MNXR68225.
- D-Glucose 6-phosphate ⇌ beta-D-glucose 6-phosphate in the cytosol. alpha-D-Glucose 6-phosphate ketol-isomerase (EC 5.3.1.9), encoded by D809_RS0116195. MetaNetX MNXR69084.
- beta-D-glucose 6-phosphate ⇌ D-Fructose 6-phosphate in the cytosol. beta-D-Glucose 6-phosphate ketol-isomerase (EC 5.3.1.9), encoded by D809_RS0116195. MetaNetX MNXR82946.
- ATP + D-Fructose 6-phosphate → ADP + D-Fructose 1,6-bisphosphate + H+ in the cytosol. Phosphofructokinase (EC 2.7.1.11), encoded by 1317130.3.1620_23.peg or 1317130.3.3604_22.peg. MetaNetX MNXR102507.
- D-Fructose 1,6-bisphosphate ⇌ Dihydroxyacetone phosphate + Glyceraldehyde 3-phosphate in the cytosol. Fructose-Bisphosphate Aldolase (EC 4.1.2.13), encoded by 1317130.3.3548_4.peg or 1317130.3.642_5.peg or 1317130.3.826_5.peg. Rhea 14732; KEGG R01068; MetaNetX MNXR99459.
- Dihydroxyacetone phosphate ⇌ Glyceraldehyde 3-phosphate in the cytosol. Triose-Phosphate Isomerase (EC 5.3.1.1), encoded by 1317130.3.3600_45.peg. KEGG R01015; MetaNetX MNXR104918.
- Glyceraldehyde 3-phosphate + NAD+ + phosphate ⇌ 3-Phospho-D-glyceroyl phosphate + H+ + NADH in the cytosol. Glyceraldehyde-3-Phosphate Dehydrogenase (EC 1.2.1.12, 1.2.1.59), encoded by D809_RS0120155 or D809_RS0110290. Rhea 10303; KEGG R01061; MetaNetX MNXR100040.
- 3-Phospho-D-glyceroyl phosphate + H2O → 3-Phospho-D-glycerate + H+ + phosphate in the cytosol. Acylphosphatase (EC 3.6.1.7), encoded by D809_RS0106160. KEGG R01515; MetaNetX MNXR95410.
- 3-Phospho-D-glycerate + ATP ⇌ 3-Phospho-D-glyceroyl phosphate + ADP in the cytosol. Phosphoglycerate Kinase (EC 2.7.2.3), encoded by 1317130.3.643_30.peg. Rhea 14804; KEGG R01512; MetaNetX MNXR102538.
- D-Glycerate 2-phosphate ⇌ 3-Phospho-D-glycerate in the cytosol. Phosphoglycerate Mutase (EC 5.4.2.1, 5.4.2.11, 5.4.2.12), encoded by 1317130.3.119_33.peg or 1317130.3.3817_33.peg or 1317130.3.3864_34.peg. Rhea 15904; KEGG R01518; MetaNetX MNXR102547.
- D-Fructose 1,6-bisphosphate + H2O → D-Fructose 6-phosphate + phosphate in the cytosol. Fructose-Bisphosphatase (EC 3.1.3.11), encoded by 1317130.3.3594_10.peg or 1317130.3.4075_8.peg or 1317130.3.652_10.peg. MetaNetX MNXR99465.
- D-Glucose 6-phosphate ⇌ D-Fructose 6-phosphate in the cytosol. Glucose-6-Phosphate Isomerase (EC 5.3.1.9), encoded by 1317130.3.3227_27.peg. MetaNetX MNXR102535.
- beta D-Glucose 1-phosphate ⇌ beta-D-glucose 6-phosphate in the cytosol. phosphoglucomutase (EC 5.4.2.2), encoded by D809_RS0117430. MetaNetX MNXR6562.
- D-Glucose 1-phosphate ⇌ D-Glucose 6-phosphate in the cytosol. Phosphoglucomutase (EC 5.4.2.2, 5.4.2.5, 5.4.2.8), encoded by D809_RS0114000. KEGG R08639; MetaNetX MNXR102548.
- H2O + Salicin 6-phosphate → 2-(Hydroxymethyl)phenol + beta-D-glucose 6-phosphate in the cytosol. Salicin 6 phosphate glucohydrolase (EC 3.2.1.86), encoded by D809_RS0102055 or D809_RS0103110. MetaNetX MNXR54928.
- Arbutin 6-phosphate + H2O → D-Glucose 6-phosphate + Hydroquinone in the cytosol. Arbutin 6-phosphate glucohydrolase (EC 3.2.1.86), encoded by D809_RS0103110. MetaNetX MNXR80352.
- Arbutin 6-phosphate + H2O → beta-D-glucose 6-phosphate + Hydroquinone in the cytosol. Arbutin 6-phosphate glucohydrolase (EC 3.2.1.86), encoded by D809_RS0102055 or D809_RS0103110. MetaNetX MNXR79708.
- Acetate + ATP + CoA → Acetyl-CoA + AMP + Diphosphate in the cytosol. Acetyl Coenzyme A Synthetase (EC 6.2.1.1), encoded by D809_RS0116435. Rhea 23179; KEGG R00235; MetaNetX MNXR95413.
- S-Acetyldihydrolipoamide + CoA ⇌ Acetyl-CoA + dihydrolipoamide in the cytosol. pyruvate dehydrogenase (dihydrolipoamide) reversible (EC 2.3.1.12), encoded by D809_RS0101295. MetaNetX MNXR55828.
- dihydrolipoamide + NAD+ → H+ + lipoamide + NADH in the cytosol. pyruvate dehydrogenase (dihydrolipoamide dehydrogenase) (EC 1.8.1.4), encoded by D809_RS0101300 or D809_RS0101300 or D809_RS0105035. MetaNetX MNXR55548.
- Ethanol + NAD+ ⇌ Acetaldehyde + H+ + NADH in the cytosol. alcohol dehydrogenase (ethanol) (EC 1.1.1.1, 1.1.1.71), encoded by D809_RS0120570 or D809_RS0103485 or D809_RS0121610 or D809_RS0116930 or D809_RS0105205. Rhea 25293; KEGG R00754; MetaNetX MNXR95725.
- 6-Phospho-beta-D-glucosyl-(1,4)-D-glucose + H2O → D-Glucose 6-phosphate + D-glucose in the cytosol. 6-phospho-beta-glucosidase (EC 3.2.1.86), encoded by D809_RS0103110. MetaNetX MNXR93692.
- beta D-glucose ⇌ D-glucose in the cytosol. aldose 1-epimerase (glucose), reversible (EC 5.1.3.3), encoded by D809_RS0119135. MetaNetX MNXR93728.
- ATP + D-glucose → ADP + D-Glucose 6-phosphate + H+ in the cytosol. Hexokinase (D-Glucose:ATP) (EC 2.7.1.1, 2.7.1.2), encoded by D809_RS0111850. Rhea 17828; KEGG R00299; MetaNetX MNXR100612.
- D-Glycerate 2-phosphate ⇌ H2O + Phosphoenolpyruvate in the cytosol. Enolase (EC 4.2.1.11), encoded by 1317130.3.471_3.peg. Rhea 10167; KEGG R00658; MetaNetX MNXR97932.
- ADP + H+ + Phosphoenolpyruvate → ATP + Pyruvate in the cytosol. Pyruvate Kinase (EC 2.7.1.40), encoded by 1317130.3.1571_36.peg or 1317130.3.1978_36.peg. Rhea 18160; KEGG R00200; MetaNetX MNXR103371.
- L-lactate + NAD+ ⇌ H+ + NADH + Pyruvate in the cytosol. L-Lactate Dehydrogenase (EC 1.1.1.27), encoded by D809_RS0119330. Rhea 23447; KEGG R00703; MetaNetX MNXR101040.
- ATP + H2O + Pyruvate → AMP + 2 H+ + Phosphoenolpyruvate + phosphate in the cytosol. phosphoenolpyruvate synthase (EC 2.7.9.2), encoded by D809_RS0107960. MetaNetX MNXR4414.
- ATP + D-Fructose 1-phosphate → ADP + D-Fructose 1,6-bisphosphate + H+ in the cytosol. fructose-1-phosphate kinase (EC 2.7.1.56), encoded by unknown gene and D809_RS0112290. MetaNetX MNXR2301.
- D-Glucose 1-phosphate + H2O → D-glucose + phosphate in the cytosol. Glucose-1-phosphatase, irreversible, encoded by D809_RS0122180.
- ATP + D-Glucose 1-phosphate + H+ → ADP alpha-D-glucoside(2-) + Diphosphate in the cytosol. glucose-1-phosphate adenylyltransferase (EC 2.7.7.27), encoded by D809_RS0104530 and unknown gene. MetaNetX MNXR33815.
- ATP + beta D-glucose → ADP + beta-D-glucose 6-phosphate + H+ in the cytosol. ATPD-glucose 6-phosphotransferase (EC 2.7.1.1), encoded by D809_RS0111850. MetaNetX MNXR5673.
- ATP + D-Tagatose 6-phosphate → ADP + H+ + D-Tagatose 1,6-biphosphate in the cytosol. Phosphofructokinase (EC 2.7.1.11), encoded by (unknown gene and D809_RS0112290) or D809_RS0118060. MetaNetX MNXR4173.

Subsystem: Glycolysis/gluconeogenesis